Fructose and mannose metabolism in Limosilactobacillus reuteri
Subsystem of Lactobacillus reuteri strain 117n (Tjmoutinho/Lactobacillus), a genome-scale metabolic model of Limosilactobacillus reuteri. It holds 7 reactions and 7 genes.
The model file names no subsystems; reactions are grouped by the subsystem or pathway that their identifiers have in BiGG, VMH, KEGG or MetaCyc, so a group may be only a fragment of its pathway.

1. D-Glucitol:NAD+ 2-oxidoreductase (rxn00634_c), EC 1.1.1.124, 1.1.1.138, 1.1.1.14
   NAD + Sorbitol <=> NADH + H+ + D-Fructose  (cytosol)
   Genes: 1598_._328_._peg_._556

2. ATP:D-fructose 1-phosphotransferase (rxn00627_c), EC 2.7.1.3
   ATP + D-Fructose <=> ADP + H+ + D-fructose-1-phosphate  (cytosol)
   Genes: 1598_._328_._peg_._2046

3. ATP:D-fructose-1-phosphate 6-phosphotransferase (rxn01492_c), EC 2.7.1.56
   ATP + D-fructose-1-phosphate <=> ADP + H+ + D-fructose-1,6-bisphosphate  (cytosol)
   Genes: 1598_._328_._peg_._469

4. D-Fructose 1-phosphate D-glyceraldehyde-3-phosphate-lyase (rxn01870_c), EC 4.1.2.13
   D-fructose-1-phosphate <=> Glycerone-phosphate + D-Glyceraldehyde  (cytosol)
   Genes: 1598_._328_._peg_._1978

5. L-Rhamnulose-1-phosphate lactaldehyde-lyase (rxn01621_c), EC 4.1.2.19
   L-Rhamnulose 1-phosphate <=> Glycerone-phosphate + L-Lactaldehyde  (cytosol)
   Genes: 1598_._328_._peg_._832

6. ATP:D-glyceraldehyde 3-phosphotransferase (rxn00780_c), EC 2.7.1.28
   ATP + D-Glyceraldehyde <=> ADP + H+ + Glyceraldehyde3-phosphate  (cytosol)
   Genes: 1598_._328_._peg_._1128

7. D-Mannose 6-phosphate 1,6-phosphomutase (rxn01329_c), EC 5.4.2.8
   D-mannose-6-phosphate <=> D-Mannose1-phosphate  (cytosol)
   Genes: 1598_._328_._peg_._2189

Genes: 1598_._328_._peg_._1128, 1598_._328_._peg_._469, 1598_._328_._peg_._2046, 1598_._328_._peg_._1978, 1598_._328_._peg_._556, 1598_._328_._peg_._832, 1598_._328_._peg_._2189